# phospholipid biosynthesis CL(16:1(9Z)/15:0cyclo/16:1(9Z)/16:1(9Z)) (PW001453)

Organism: Escherichia coli K-12 MG1655
Source: ECMDB

## Proteins
1-acyl-sn-glycerol-3-phosphate acyltransferase (plsC, b3018, P26647); Acyl carrier protein (acpP, b1094, P0A6A8); CDP-diacylglycerol--glycerol-3-phosphate 3-phosphatidyltransferase (pgsA, b1912, P0ABF8); CDP-diacylglycerol--serine O-phosphatidyltransferase (pssA, b2585, P23830); Cardiolipin synthase (cls, b1249, P0A6H8); Cardiolipin synthase C (clsC, b1046, P75919); Glycerol-3-phosphate acyltransferase (plsB, b4041, P0A7A7); Glycerol-3-phosphate dehydrogenase [NAD(P)+] (gpsA, b3608, P0A6S7); Phosphatidate cytidylyltransferase (cdsA, b0175, P0ABG1); Phosphatidylglycerophosphatase A (pgpA, b0418, P18200); Phosphatidylglycerophosphatase B (pgpB, b1278, P0A924); Phosphatidylserine decarboxylase proenzyme (psd, b4160, P0A8K1); Putative cardiolipin synthase ybhO (ybhO, b0789, P0AA84)

## Metabolites
CDP-DG(19:1(9Z)/18:1(9Z)); CL(16:1(9Z)/15:0cyclo/16:1(9Z)/16:1(9Z)); Carbon dioxide; Coenzyme A; Cytidine monophosphate; Cytidine triphosphate; DG(19:1(9Z)/18:1(9Z)/0:0); Dihydroxyacetone phosphate; Ethanolamine; Glycerol; Glycerol 3-phosphate; Hydrogen ion; L-Serine; LPA(18:1(9Z)/0:0); NADP; NADPH; Octadecenoyl-CoA (N-C18:1CoA); PE(15:0/16:1(9Z)); PG(16:1(9Z)/16:1(9Z)); PGP(16:1(9Z)/16:1(9Z)); PGP(18:1(9Z)/18:1(9Z)); PS(16:0/16:1(9Z)); PS(19:iso/18:1(9Z)); Phosphate; Pyrophosphate; Stearoyl-CoA; Water

## Reactions of these enzymes among the pathway's metabolites
1. Dihydroxyacetone phosphate + Hydrogen Ion + NADPH => NADP + Glycerol 3-phosphate; enzyme: Glycerol-3-phosphate dehydrogenase [NAD(P)+] (gpsA)
2. DG(19:1(9Z)/18:1(9Z)/0:0) + Hydrogen Ion + Cytidine triphosphate => Pyrophosphate + CDP-DG(19:1(9Z)/18:1(9Z)); enzyme: Phosphatidate cytidylyltransferase (cdsA)
3. CDP-DG(19:1(9Z)/18:1(9Z)) + Glycerol 3-phosphate => Hydrogen Ion + Cytidine monophosphate + PGP(18:1(9Z)/18:1(9Z)); enzyme: CDP-diacylglycerol--glycerol-3-phosphate 3-phosphatidyltransferase (pgsA)
4. Water + PGP(16:1(9Z)/16:1(9Z)) => Phosphate + PG(16:1(9Z)/16:1(9Z)); enzyme: Phosphatidylglycerophosphatase A (pgpA), Phosphatidylglycerophosphatase B (pgpB)
5. PS(16:0/16:1(9Z)) + Hydrogen Ion => PE(15:0/16:1(9Z)) + Carbon dioxide; enzyme: Phosphatidylserine decarboxylase proenzyme (psd)